# Cardiolipin Biosynthesis CL(i-12:0/i-24:0/i-22:0/i-15:0) (SMP0054911, PW055819)

Organism: Homo sapiens
Category: Disease

## Summary
Cardiolipin (CL) is an important component of the inner mitochondrial membrane where it constitutes about 20% of the total lipid composition. It is essential for the optimal function of numerous enzymes that are involved in mitochondrial energy metabolism. (Wikipedia) Cardiolipin biosynthesis occurs mainly in the mitochondria, but there also exists an alternative synthesis route for CDP-diacylglycerol that takes place in the endoplasmic reticulum. This second route may supplement this pathway. All membrane-localized enzymes are coloured dark green in the image. First, dihydroxyacetone phosphate (or glycerone phosphate) from glycolysis is used by the cytosolic enzyme glycerol-3-phosphate dehydrogenase [NAD(+)] to synthesize sn-glycerol 3-phosphate. Second, the mitochondrial outer membrane enzyme glycerol-3-phosphate acyltransferase esterifies an acyl-group to the sn-1 position of sn-glycerol 3-phosphate to form 1-acyl-sn-glycerol 3-phosphate (lysophosphatidic acid or LPA). Third, the enzyme 1-acyl-sn-glycerol-3-phosphate acyltransferase converts LPA into phosphatidic acid (PA or 1,2-diacyl-sn-glycerol 3-phosphate) by esterifying an acyl-group to the sn-2 position of the glycerol backbone. PA is then transferred to the inner mitochondrial membrane to continue cardiolipin synthesis. Fourth, magnesium-dependent phosphatidate cytidylyltransferase catalyzes the conversion of PA into CDP-diacylglycerol. Fifth, CDP-diacylglycerol--glycerol-3-phosphate 3-phosphatidyltransferase synthesizes phosphatidylglycerophosphate (PGP). Sixth, phosphatidylglycerophosphatase and protein-tyrosine phosphatase dephosphorylates PGP to form phosphatidylglycerol (PG). Last, cardiolipin synthase catalyzes the synthesis of cardiolipin by transferring a phosphatidyl group from a second CDP-diacylglycerol to PG. It requires a divalent metal cation cofactor. Newly synthesized cardiolipins undergo remodeling, a process carried out by the enzyme tafazzin. A mutated tafazzin gene disrupts this post-synthetic remodeling and causes Barth syndrome (BTHS), an X-linked human disease (PMID: 16973164). BTHS patients seem to lack acyl specificity and consequently, many potential cardiolipin species can exist (PMID: 16226238).

## Reactions and transport
1. NADH + Dihydroxyacetone phosphate + Hydrogen Ion => NAD + Glycerol 3-phosphate; catalysed by Glycerol-3-phosphate dehydrogenase [NAD(+)], cytoplasmic (GPD1)
2. Isododecanoyl-CoA + Glycerol 3-phosphate => Coenzyme A + LPA(i-12:0/0:0); catalysed by Glycerol-3-phosphate acyltransferase 1, mitochondrial (GPAM)
3. LPA(i-12:0/0:0) + Isotetracosanoyl-CoA => Coenzyme A + PA(i-12:0/i-24:0); catalysed by 1-acyl-sn-glycerol-3-phosphate acyltransferase epsilon (AGPAT5)
4. PA(i-12:0/i-24:0) + Cytidine triphosphate => CDP-DG(i-12:0/i-24:0) + Pyrophosphate; catalysed by Phosphatidate cytidylyltransferase 2 (CDS2); EC 2.7.7.41
5. CDP-DG(i-12:0/i-24:0) + Glycerol 3-phosphate => Cytidine monophosphate + PGP(i-12:0/i-24:0); catalysed by CDP-diacylglycerol--glycerol-3-phosphate 3-phosphatidyltransferase, mitochondrial (PGS1); EC 2.7.8.5
6. Water + PGP(i-12:0/i-24:0) => PG(i-12:0/i-24:0) + Phosphate; catalysed by Phosphatidylglycerophosphatase and protein-tyrosine phosphatase 1 (PTPMT1)
7. PG(i-12:0/i-24:0) + CDP-DG(i-22:0/i-15:0) => Cytidine monophosphate + CL(i-12:0/i-24:0/i-22:0/i-15:0); catalysed by Cardiolipin synthase (CRLS1)

## Linked pathways
Glycolysis via Dihydroxyacetone phosphate

## Proteins
Phosphatidate cytidylyltransferase 2 (CDS2, O95674); Cardiolipin synthase (CRLS1, Q9UJA2); CDP-diacylglycerol--glycerol-3-phosphate 3-phosphatidyltransferase, mitochondrial (PGS1, Q32NB8); Glycerol-3-phosphate acyltransferase 1, mitochondrial (GPAM, Q9HCL2); Glycerol-3-phosphate dehydrogenase [NAD(+)], cytoplasmic (GPD1, P21695); Phosphatidylglycerophosphatase and protein-tyrosine phosphatase 1 (PTPMT1, Q8WUK0); 1-acyl-sn-glycerol-3-phosphate acyltransferase epsilon (AGPAT5, Q9NUQ2)

## Metabolites
CDP-DG(i-12:0/i-24:0); CDP-DG(i-22:0/i-15:0); CL(i-12:0/i-24:0/i-22:0/i-15:0); Coenzyme A; Cytidine monophosphate; Cytidine triphosphate; Dihydroxyacetone phosphate; Glycerol 3-phosphate; Hydrogen Ion; Isododecanoyl-CoA; Isotetracosanoyl-CoA; LPA(i-12:0/0:0); NAD; NADH; PA(i-12:0/i-24:0); PG(i-12:0/i-24:0); PGP(i-12:0/i-24:0); Phosphate; Pyrophosphate; Water

## References
PMID 16678169, PMID 21173190, PMID 22409430, PMID 18238778, PMID 16460752, PMID 24549054, PMID 7772607, PMID 14702039, PMID 17974005